Lysine metabolism in Helicobacter pylori Hp M1
Subsystem of AGORA2 Helicobacter pylori Hp M1, a genome-scale metabolic model of Helicobacter pylori Hp M1, version 2.01. It holds 13 reactions and 17 genes.
Reactions are grouped by the subsystem they have in other AGORA2 strains.

1. Lysine biosynthesis AAA pathway 2/AcetylCoA to Lysine
   N2-Acetyl-L-aminoadipyl-delta-phosphate + Nicotinamide adenine dinucleotide phosphate - reduced => N2-Acetyl-L-aminoadipate semialdehyde + Nicotinamide adenine dinucleotide phosphate + hydrogenphosphate  (cytoplasm)
   Genes: WP_000860875.1 or HPHPM1_RS09010

2. N2-(D-1-carboxylethyl)-L-lysine:NADP+ oxidoreductase (L-lysine-forming)
   Water + Lysopine + Nicotinamide adenine dinucleotide phosphate <=> proton + L-lysine + Nicotinamide adenine dinucleotide phosphate - reduced + Pyruvate  (cytoplasm)
   Genes: WP_000404544.1 or HPHPM1_RS08855

3. lysine decarboxylase, EC 4.1.1.18
   proton + L-lysine => 1,5-Diaminopentane + Carbon dioxide  (cytoplasm)
   Genes: HPHPM1_RS06580 or WP_001158533.1

4. 4-hydroxy-tetrahydrodipicolinate synthase
   L-Aspartate 4-semialdehyde + Pyruvate <=> 4-hydroxy-tetrahydrodipicolinate + Water + proton  (cytoplasm)
   Genes: 992117.3.636.peg

5. 4-hydroxy-tetrahydrodipicolinate reductase
   4-hydroxy-tetrahydrodipicolinate + proton + Nicotinamide adenine dinucleotide - reduced <=> Water + Nicotinamide adenine dinucleotide + 2,3,4,5-Tetrahydrodipicolinate  (cytoplasm)
   Genes: 992117.3.691.peg

6. tetrahydrodipicolinate succinylase, EC 2.3.1.117
   Water + Succinyl-CoA + 2,3,4,5-Tetrahydrodipicolinate => Coenzyme A + N-Succinyl-2-L-amino-6-oxoheptanedioate  (cytoplasm)
   Genes: 992117.3.896.peg

7. succinyldiaminopimelate transaminase, EC 2.6.1.17
   2-Oxoglutarate + N-Succinyl-LL-2,6-diaminoheptanedioate <=> L-glutamate + N-Succinyl-2-L-amino-6-oxoheptanedioate  (cytoplasm)
   Genes: 992117.3.894_9.peg

8. N6-(L-1,3-Dicarboxypropyl)-L-lysine:NAD+ oxidoreductase
   Water + Nicotinamide adenine dinucleotide + L-saccharopinate(1-) <=> L-allysine + L-glutamate + proton + Nicotinamide adenine dinucleotide - reduced  (cytoplasm)
   Genes: WP_000557656.1

9. N-acetyl-L,L-diaminopimelate deacetylase, EC 3.5.1.47
   Water + N6-Acetyl-LL-2,6-diaminoheptanedioate <=> LL-2,6-Diaminoheptanedioate + Acetate  (cytoplasm)
   Genes: 992117.3.749_17.peg

10. diaminopimelate epimerase, EC 5.1.1.7
   LL-2,6-Diaminoheptanedioate <=> meso-2,6-Diaminoheptanedioate  (cytoplasm)
   Genes: HPHPM1_RS05960 or WP_000232410.1

11. diaminopimelate decarboxylase, EC 4.1.1.20
   meso-2,6-Diaminoheptanedioate + proton => Carbon dioxide + L-lysine  (cytoplasm)
   Genes: 992117.3.632_21.peg

12. succinyl-diaminopimelate desuccinylase, EC 3.5.1.18
   Water + N-Succinyl-LL-2,6-diaminoheptanedioate => LL-2,6-Diaminoheptanedioate + Succinate  (cytoplasm)
   Genes: 992117.3.414.peg

13. rxn01421
   2-oxoadipate(2-) + Nicotinamide adenine dinucleotide + Ammonium <=> 2-aminomuconate(2-) + Water + proton + Nicotinamide adenine dinucleotide - reduced  (cytoplasm)
   Genes: WP_001169419.1

Genes: 992117.3.691.peg, 992117.3.636.peg, WP_000860875.1, HPHPM1_RS09010, WP_000404544.1, HPHPM1_RS08855, 992117.3.749_17.peg, 992117.3.632_21.peg, HPHPM1_RS05960, WP_000232410.1, HPHPM1_RS06580, WP_001158533.1, WP_000557656.1, 992117.3.414.peg, 992117.3.894_9.peg, 992117.3.896.peg, WP_001169419.1